Plant polysaccharide degradation in Ruminococcus torques L2-14
Subsystem of AGORA 1.03 Ruminococcus torques L2-14, a genome-scale metabolic model of Ruminococcus torques L2-14. It holds 6 reactions and 10 genes.

1. Alpha-galactosidase (EC 3.2.1.22) (MANA4)
   H2O + mannotriose (beta-1,4) ⇌ D-Galactose + Melibiose  (cytosol)
   Genes: 657313.3.peg.1187 or 657313.3.peg.2019 or 657313.3.peg.2405

2. a-galactosidase (stachyose) (STYSGH)
   H2O + Stachyose ⇌ D-Galactose + Raffinose  (cytosol)
   Genes: 657313.3.peg.1187 or 657313.3.peg.2019 or 657313.3.peg.2405

3. Raffinose galactohydrolase (RAFGH), EC 3.2.1, 3.2.1.22
   H2O + Raffinose → D-Galactose + Sucrose  (cytosol)
   Genes: 657313.3.peg.1187 or 657313.3.peg.2019 or 657313.3.peg.2405

4. sucrose hydrolyzing enzyme (SUCR), EC 2.4.1.10, 2.4.1.4, 2.4.1.9
   H2O + Sucrose → D-Fructose + D-glucose  (cytosol)
   Genes: 657313.3.peg.1186 or 657313.3.peg.2012 or 657313.3.peg.3114

5. raffinose hydrolyzing enzyme (RAFH), EC 3.2.1.26
   H2O + Raffinose → D-Fructose + Melibiose  (cytosol)
   Genes: 657313.3.peg.1154 or 657313.3.peg.2259 or 657313.3.peg.3116 or 657313.3.peg.362

6. a-galactosidase (melibiose) (GALS3), EC 3.2.1.22
   H2O + Melibiose → D-Galactose + D-glucose  (cytosol)
   Genes: 657313.3.peg.1187 or 657313.3.peg.2019 or 657313.3.peg.2405